One subsystem of Path2Models BMID000000141041, a genome-scale metabolic model of Scheffersomyces stipitis (strain ATCC 58785 / CBS 6054 / NBRC 10063 / NRRL Y-11545): 17 reactions and 22 genes.
The model assigns no subsystems; reactions are grouped by the KEGG pathway of their KEGG reaction, so a group may be only a fragment of its pathway. Arrows are two-way because the pipeline did not curate directions.

1. D-fructose-1,6-bisphosphate D-glyceraldehyde-3-phosphate-lyase (glycerone-phosphate-forming), EC 4.1.2.13
   D-fructofuranose 1,6-bisphosphate(4-) <-> D-glyceraldehyde 3-phosphate + glycerone phosphate  (intracellular)
   Genes: FBA1

2. D-glyceraldehyde-3-phosphate aldose-ketose-isomerase, EC 5.3.1.1
   glycerone phosphate <-> D-glyceraldehyde 3-phosphate  (intracellular)
   Genes: TPI1

3. D-Fructose 1-phosphate D-glyceraldehyde-3-phosphate-lyase, EC 4.1.2.13
   D-glyceraldehyde + glycerone phosphate <-> D-fructofuranose 1-phosphate(2-)  (intracellular)
   Genes: FBA1

4. ATP:D-fructose-6-phosphate 1-phosphotransferase, EC 2.7.1.11
   H(+) + D-fructofuranose 1,6-bisphosphate(4-) + ADP <-> ATP + beta-D-fructofuranose 6-phosphate(2-)  (intracellular)
   Genes: PFK2 or PFK1 or FBP1

5. D-Fructose-1,6-bisphosphate 1-phosphohydrolase, EC 3.1.3.11
   H2O + D-fructofuranose 1,6-bisphosphate(4-) <-> beta-D-fructofuranose 6-phosphate(2-) + phosphate  (intracellular)
   Genes: FBP1 or PFK2 or PFK1

6. ATP:D-fructose 6-phosphotransferase, EC 2.7.1.1, 2.7.1.4
   H(+) + ADP + beta-D-fructofuranose 6-phosphate(2-) <-> beta-D-fructofuranose + ATP  (intracellular)
   Genes: HXK1 or GLK1 or HXK2

7. D-Glucitol:NAD+ 2-oxidoreductase, EC 1.1.1.12, 1.1.1.14, 1.1.1.15, 1.1.1.9
   H(+) + NADH(2-) + beta-D-fructofuranose <-> D-glucitol + NAD(+)  (intracellular)
   Genes: SOR3

8. D-Fructose 2-phosphate phosphatase, EC 3.1.3.-
   H2O + beta-D-fructofuranose 2-phosphate(2-) <-> beta-D-fructofuranose + phosphate  (intracellular)
   Genes: YBU4 or YMR1

9. beta-D-fructose-2,6-bisphosphate 2-phosphohydrolase, EC 3.1.3.25, 3.1.3.46
   H2O + beta-D-fructofuranose 2,6-bisphosphate(4-) <-> beta-D-fructofuranose 6-phosphate(2-) + phosphate  (intracellular)
   Genes: FRK26.2 or FBP26

10. ATP:D-fructose-6-phosphate 2-phosphotransferase, EC 2.7.1.105, 2.7.1.11
   H(+) + beta-D-fructofuranose 2,6-bisphosphate(4-) + ADP <-> ATP + beta-D-fructofuranose 6-phosphate(2-)  (intracellular)
   Genes: PICST_66347 or PICST_85029

11. D-mannose-6-phosphate aldose-ketose-isomerase, EC 5.3.1.8
   beta-D-fructofuranose 6-phosphate(2-) <-> D-mannopyranose 6-phosphate(2-)  (intracellular)
   Genes: PMI1

12. ATP:D-mannose 6-phosphotransferase, EC 2.7.1.1, 2.7.1.7
   H(+) + D-mannopyranose 6-phosphate(2-) + ADP <-> D-mannopyranose + ATP  (intracellular)
   Genes: HXK1 or GLK1 or HXK2

13. Protein-N(pai)-phosphohistidine:sugar N(pai)-phosphotransferase, EC 2.7.1.69
   2 H(+) + D-mannopyranose 6-phosphate(2-) + Protein histidine <-> D-mannopyranose + Protein N(pi)-phospho-L-histidine  (intracellular)
   Genes: HXK1 or GLK1 or HXK2

14. D-mannose 6-phosphate 1,6-phosphomutase, EC 5.4.2.8
   alpha-D-mannose 1-phosphate(2-) <-> D-mannopyranose 6-phosphate(2-)  (intracellular)
   Genes: PMM1

15. R03234, EC 1.1.1.-
   H(+) + NADPH + L-sorbose 1-phosphate <-> D-glucitol 6-phosphate + NADP(+)  (intracellular)
   Genes: GCY2 or AKR1 or GCY3

16. GTP:alpha-D-mannose-1-phosphate guanylyltransferase, EC 2.7.7.13
   H(+) + GTP + alpha-D-mannose 1-phosphate(2-) <-> diphosphate(3-) + GDP-alpha-D-mannose  (intracellular)
   Genes: PSA2 or SRB1

17. GDP:D-mannose-1-phosphate guanylyltransferase, EC 2.7.7.22
   H(+) + GDP-alpha-D-mannose + phosphate <-> H(+) + GDP(2-) + alpha-D-mannose 1-phosphate(2-)  (intracellular)
   Genes: PSA2 or SRB1

Genes: FBA1, TPI1, PFK2, PFK1, FBP1, SOR3, YBU4, YMR1, HXK1, GLK1, HXK2, FRK26.2, FBP26, PICST_66347, PICST_85029, PMI1, PMM1, PSA2, SRB1, GCY2, AKR1, GCY3

Subsystem: Fructose and mannose metabolism